One subsystem of 1354301.0 (lanl/friendlyNets), a genome-scale metabolic model of Clostridium sp. BL8: 9 reactions and 7 genes.
The model file names no subsystems; reactions are grouped by the subsystem or pathway that their identifiers have in BiGG, VMH, KEGG or MetaCyc, so a group may be only a fragment of its pathway.

reaction | equation | compartment | EC | gene rule | PMID
ATP:4-amino-5-hydroxymethyl-2-methylpyrimidine 5-phosphotransferase | Toxopyrimidine + ATP → 4-Amino-5-phosphomethyl-2-methylpyrimidine + ADP + H+ | cytosol | 2.7.1.49 | EQB86951.1 | -
ATP:4-amino-2-methyl-5-phosphomethylpyrimidine phosphotransferase | ATP + H+ + 4-Amino-5-phosphomethyl-2-methylpyrimidine → ADP + 4-Amino-2-methyl-5-diphosphomethylpyrimidine | cytosol | 2.7.4.7 | EQB86951.1 | -
2-methyl-4-amino-5-hydroxymethylpyrimidine-diphosphate:4-methyl-5-(2-phosphoethyl)-thiazole 2-methyl-4-aminopyridine-5-methenyltransferase | 4-Methyl-5--2-phosphoethyl-thiazole + 4-Amino-2-methyl-5-diphosphomethylpyrimidine → Thiamine phosphate + PPi | cytosol | 2.5.1.3 | EQB86953.1 | -
thiamine-phosphate diphosphorylase | 2 H+ + 4-Amino-2-methyl-5-diphosphomethylpyrimidine + 2-(2-Carboxy-4-methylthiazol-5-yl)ethyl phosphate → CO2 + PPi + Thiamine phosphate | cytosol | 2.5.1.3 | EQB86953.1 | -
thiC (gene name) | S-Adenosyl-L-methionine + AIR ⇌ CO + Formate + L-Methionine + H+ + 4-Amino-5-phosphomethyl-2-methylpyrimidine + 5'-Deoxyadenosine | cytosol | 4.1.99.17 | EQB87397.1 | -
ATP:thiamine diphosphotransferase | Thiamin + ATP → TPP + AMP + H+ | cytosol | 2.7.6.2 | EQB86841.1 | -
1-Deoxy-D-xylulose-5-phosphate pyruvate-lyase (carboxylating) | Pyruvate + H+ + Glyceraldehyde3-phosphate → CO2 + 1-deoxy-D-xylulose5-phosphate | cytosol | 2.2.1.7 | EQB86671.1 | -
ATP:4-methyl-5-(2-hydroxyethyl)-thiazole 2-phosphotransferase | 4-Methyl-5--2-hydroxyethyl-thiazole + ATP → ADP + H+ + 4-Methyl-5--2-phosphoethyl-thiazole | cytosol | 2.7.1.50 | EQB86952.1 | -
2-(2-carboxy-4-methylthiazol-5-yl)ethyl phosphate isomerase | (2R,5Z)-4-methyl-5-[2-(phosphonatooxy)ethylidene]-2,5-dihydro-1,3-thiazole-2-carboxylate → 2-(2-Carboxy-4-methylthiazol-5-yl)ethyl phosphate | cytosol | 5.3.99.10 | EQB87396.1 | -

Subsystem: Thiamine metabolism